bin14_SPAdes_re-assembly_contigs.fa_assembly.RAST.mdl (vicru93/Community-scale-metabolic-modelling-in-AD): Riboflavin metabolism
Organism: an organism or community that the file does not name
9 reactions and 8 genes.
The model file names no subsystems; reactions are grouped by the subsystem or pathway that their identifiers have in BiGG, VMH, KEGG or MetaCyc, so a group may be only a fragment of its pathway.

1. D-ribulose 5-phosphate formate-lyase (L-3,4-dihydroxybutan-2-one 4-phosphate-forming) (rxn05040_c0), EC 4.1.99.12
   D-Ribulose5-phosphate -> Formate + H+ + 3-4-dihydroxy-2-butanone4-phosphate  (cytosol)
   Genes: bin14_SPAdes_re-assembly_contigs.fa_assembly.RAST.CDS.777

2. 5-amino-6-(D-ribitylamino)uracil butanedionetransferase (rxn03080_c0), EC 2.5.1.78
   4--1-D-Ribitylamino-5-aminouracil + 3-4-dihydroxy-2-butanone4-phosphate -> 2 H2O + Phosphate + H+ + 6-7-Dimethyl-8--1-D-ribityllumazine  (cytosol)
   Genes: bin14_SPAdes_re-assembly_contigs.fa_assembly.RAST.CDS.776 and bin14_SPAdes_re-assembly_contigs.fa_assembly.RAST.CDS.776_mRNA

3. 6,7-Dimethyl-8-(1-D-ribityl)lumazine:6,7-dimethyl-8-(1-D-ribityl)lumazine 2,3-butanediyltransferase (rxn00048_c0), EC 2.5.1.9
   H+ + 2 6-7-Dimethyl-8--1-D-ribityllumazine -> Riboflavin + 4--1-D-Ribitylamino-5-aminouracil  (cytosol)
   Genes: bin14_SPAdes_re-assembly_contigs.fa_assembly.RAST.CDS.778 and bin14_SPAdes_re-assembly_contigs.fa_assembly.RAST.CDS.778_mRNA

4. ATP:riboflavin 5'-phosphotransferase (rxn00392_c0), EC 2.7.1.26
   ATP + Riboflavin <-> ADP + FMN + H+  (cytosol)
   Genes: bin14_SPAdes_re-assembly_contigs.fa_assembly.RAST.CDS.67 and bin14_SPAdes_re-assembly_contigs.fa_assembly.RAST.CDS.1346

5. ATP:FMN adenylyltransferase (rxn00122_c0), EC 2.7.7.2
   ATP + FMN -> PPi + FAD  (cytosol)
   Genes: bin14_SPAdes_re-assembly_contigs.fa_assembly.RAST.CDS.67 and bin14_SPAdes_re-assembly_contigs.fa_assembly.RAST.CDS.1346

6. GTP 7,8-8,9-dihydrolase (diphosphate-forming) (rxn00300_c0), EC 3.5.4.25
   3 H2O + GTP -> PPi + Formate + 3 H+ + 2,5-Diamino-6-(5'-phosphoribosylamino)-4-pyrimidineone  (cytosol)
   Genes: bin14_SPAdes_re-assembly_contigs.fa_assembly.RAST.CDS.777

7. 2,5-Diamino-6-hydroxy-4-(5-phosphoribosylamino)-pyrimidine 2-aminohydrolase (rxn02475_c0), EC 3.5.4.26
   H2O + H+ + 2,5-Diamino-6-(5'-phosphoribosylamino)-4-pyrimidineone -> NH3 + 5-Amino-6--5-phosphoribosylaminouracil  (cytosol)
   Genes: bin14_SPAdes_re-assembly_contigs.fa_assembly.RAST.CDS.779

8. 5-amino-6-(5-phosphoribitylamino)uracil:NADP+ 1'-oxidoreductase (rxn02474_c0), EC 1.1.1.193
   NADP + 5-Amino-6--5-phosphoribitylaminouracil <-> NADPH + H+ + 5-Amino-6--5-phosphoribosylaminouracil  (cytosol)
   Genes: bin14_SPAdes_re-assembly_contigs.fa_assembly.RAST.CDS.779

9. 2,5-diamino-6-ribitylamino-4(3H)-pyrimidinone 5'-phosphate deaminase (rxn10506_c0), EC 3.5.4.-
   H2O + H+ + 2,5-diamino-6-ribitylamino-4(3H)-pyrimidinone 5'-phosphate -> NH3 + 5-Amino-6--5-phosphoribitylaminouracil  (cytosol)
   Genes: bin14_SPAdes_re-assembly_contigs.fa_assembly.RAST.CDS.779